158879.11 (emmamglass/PATHGENN): Biotin metabolism
Organism: Staphylococcus aureus subsp. aureus N315
6 reactions and 6 genes.
The model file names no subsystems; reactions are grouped by the subsystem or pathway that their identifiers have in BiGG, VMH, KEGG or MetaCyc, so a group may be only a fragment of its pathway.
Gene identifiers with a prefix, such as sau:SA1289, appear to be sequence matches in KEGG and can belong to other species.

- BIOT + ATP => Biotinyl-5-AMP + PPi in the cytosol. Biotin:CoA ligase (AMP-forming) (EC 6.2.1.11, 6.3.4.10, 6.3.4.11), encoded by sau:SA1289.
- Apo-[carboxylase] + Biotinyl-5-AMP <=> Holo-[carboxylase] + AMP + 2 H+ in the cytosol. Biotinyl-5'-AMP:apo-[carboxylase] ligase (AMP-forming) (EC 6.3.4.10, 6.3.4.11, 6.3.4.15), encoded by sau:SA1289.
- Pimelate + ATP + CoA => Pimeloyl-CoA + PPi + AMP + H+ in the cytosol. 6-Carboxyhyxanoate:CoA ligase (AMP-forming) (EC 6.2.1.14), encoded by sau:SA2211.
- Pimeloyl-CoA + L-Alanine + H+ <=> 8-Amino-7-oxononanoate + CoA + CO2 in the cytosol. 6-Carboxyhexanoyl-Coa:L-Alanine C-Carboxyhexanoyltransferase (Decarboxylating) (EC 2.3.1.47), encoded by suc:ECTR2_2283.
- S-Adenosyl-L-methionine + 8-Amino-7-oxononanoate <=> S-Adenosyl-4-methylthio-2-oxobutanoate + 7-8-Diaminononanoate in the cytosol. 7,8-diaminonanoate transaminase (EC 2.6.1.62), encoded by sau:SA2214.
- 7-8-Diaminononanoate + ATP + CO2 => Dethiobiotin + ADP + Phosphate + 3 H+ in the cytosol. 7,8-Diaminononanoate:carbon-dioxide cyclo-ligase (EC 6.3.3.3), encoded by sgl:SG1466 or sau:SA2215.